# RNA polymerase - Vibrio sp. VB16
KEGG pathway viv03020
Organism: Vibrio sp. VB16 (Prokaryotes > Bacteria > other Gammaproteobacteria > Vibrio)
The steps and any description are KEGG's general ones. This genome's genes are matched to them by orthology.
Only part of this genome's gene assignments is listed here.
Class: Genetic Information Processing > Transcription

## Genes
- rpoA (IUZ65_001515): DNA-directed RNA polymerase subunit alpha [K03040; EC 2.7.7.6]
- rpoB (IUZ65_015805): DNA-directed RNA polymerase subunit beta [K03043; EC 2.7.7.6]
- rpoC (IUZ65_015800): DNA-directed RNA polymerase subunit beta' [K03046; EC 2.7.7.6]
- rpoZ (IUZ65_000710): DNA-directed RNA polymerase subunit omega [K03060; EC 2.7.7.6]
